Pyruvate metabolism in Escherichia coli 042
Subsystem of Escherichia_31 (cgj-tang/MAMBO_MCMC_run), a genome-scale metabolic model of Escherichia coli 042. It holds 17 reactions and 26 genes.
The model file names no subsystems; reactions are grouped by the subsystem or pathway that their identifiers have in BiGG, VMH, KEGG or MetaCyc, so a group may be only a fragment of its pathway.

1. (S)-lactaldehyde:NAD+ oxidoreductase (rxn01053_c0), EC 1.2.1.-, 1.2.1.21, 1.2.1.22
   H2O + NAD + L-Lactaldehyde <-> NADH + 2 H+ + L-Lactate  (cytosol_0)
   Genes: (fig|216592.3.peg.4049) or (fig|216592.3.peg.1605)

2. (S)-Lactate:ferricytochrome-c 2-oxidoreductase (rxn00145_c0), EC 1.1.2.3
   2 Cytochrome c3+ + L-Lactate <-> Pyruvate + 2 H+ + 2 Cytochrome c2+  (cytosol_0)
   Genes: fig|216592.3.peg.4066

3. Lactate ferricytochrome c 2 oxidoreductase (rxn00146_c0), EC 1.1.2.4
   2 Cytochrome c3+ + D-Lactate <-> Pyruvate + 2 H+ + 2 Cytochrome c2+  (cytosol_0)
   Genes: (fig|216592.3.peg.1582) or (fig|216592.3.peg.2470)

4. ATP:pyruvate,water phosphotransferase (rxn00147_c0), EC 2.7.9.2
   H2O + ATP + Pyruvate -> Phosphate + AMP + Phosphoenolpyruvate + 3 H+  (cytosol_0)
   Genes: fig|216592.3.peg.1943

5. phosphate oxaloacetate carboxy lyase adding phosphatephosphoenolpyruvate forming (rxn00251_c0), EC 4.1.1.31
   Phosphate + Oxaloacetate + H+ <-> H2O + CO2 + Phosphoenolpyruvate  (cytosol_0)
   Genes: fig|216592.3.peg.4494

6. Lactate NAD oxidoreductase (rxn00500_c0), EC 1.1.1.28
   NAD + D-Lactate <-> NADH + Pyruvate + H+  (cytosol_0)
   Genes: ((fig|216592.3.peg.2470) or (fig|216592.3.peg.1582)) or ((fig|216592.3.peg.1582) or (fig|216592.3.peg.2470))

7. Acetyl-CoA:formate C-acetyltransferase (rxn00157_c0), EC 2.3.1.54
   Acetyl-CoA + Formate <-> CoA + Pyruvate  (cytosol_0)
   Genes: ((fig|216592.3.peg.4489) or (fig|216592.3.peg.941) or (fig|216592.3.peg.3540) or (fig|216592.3.peg.1026)) or ((fig|216592.3.peg.4490) or (fig|216592.3.peg.942) or (fig|216592.3.peg.1025))

8. S lactate acetaldehyde lyase formate forming (rxn00542_c0), EC 4.1.2.36
   L-Lactate <-> Formate + Acetaldehyde  (cytosol_0)
   Genes: fig|216592.3.peg.5075

9. S Lactoylglutathione hydrolase (rxn01274_c0), EC 3.1.2.6
   H2O + (R)-S-Lactoylglutathione -> GSH + H+ + D-Lactate  (cytosol_0)
   Genes: fig|216592.3.peg.218

10. S Lactoylglutathione methylglyoxal lyase isomerizing (rxn01834_c0), EC 4.4.1.5
   (R)-S-Lactoylglutathione <-> GSH + 2-Oxopropanal  (cytosol_0)
   Genes: fig|216592.3.peg.1890

11. acetyl CoA glyoxylate C acetyltransferase thioester hydrolysing carboxymethyl forming (rxn00330_c0), EC 2.3.3.9, 4.1.3.2
   H2O + Acetyl-CoA + Glyoxalate -> CoA + H+ + L-Malate  (cytosol_0)
   Genes: (fig|216592.3.peg.4542) or (fig|216592.3.peg.3388)

12. (S)-Malate:(acceptor) oxidoreductase (rxn00935_c0), EC 1.1.5.4
   FAD + H+ + L-Malate <-> Oxaloacetate + FADH2  (cytosol_0)
   Genes: fig|216592.3.peg.2563

13. diphosphate oxaloacetate carboxy lyase transphosphorylatingphosphoenolpyruvate forming (rxn00252_c0), EC 4.1.1.38
   PPi + Oxaloacetate -> Phosphate + CO2 + Phosphoenolpyruvate  (cytosol_0)
   Genes: fig|216592.3.peg.3261

14. S malate NAD oxidoreductase decarboxylating (rxn00159_c0), EC 1.1.1.38, 1.1.1.39
   NAD + L-Malate -> NADH + CO2 + Pyruvate  (cytosol_0)
   Genes: fig|216592.3.peg.1668

15. (S)-Malate:NADP+ oxidoreductase(oxaloacetate-decarboxylating) (rxn00161_c0), EC 1.1.1.40
   NADP + L-Malate -> NADPH + CO2 + Pyruvate  (cytosol_0)
   Genes: fig|216592.3.peg.2785

16. diphosphate acetate phosphotransferase (rxn00230_c0), EC 2.7.2.12
   PPi + Acetate <-> Phosphate + Acetylphosphate  (cytosol_0)
   Genes: (fig|216592.3.peg.379) or (fig|216592.3.peg.591)

17. Acetyl phosphate phosphohydrolase (rxn00227_c0), EC 3.6.1.7
   H2O + Acetylphosphate -> Phosphate + Acetate + H+  (cytosol_0)
   Genes: fig|216592.3.peg.1088